Pathway: Metabolic pathways - Elusimicrobium minutum (part 3 of 4)
KEGG pathway emi01100
Organism: Elusimicrobium minutum (Prokaryotes > Bacteria > Elusimicrobiota > Elusimicrobium)
Genes are placed on KEGG's reference pathway by orthology. The organism may not use every step.

## Further reactions
  3-Oxodecanoyl-[acp] <=> (3R)-3-Hydroxydecanoyl-[acyl-carrier protein]. (3R)-3-Hydroxydecanoyl-[acyl-carrier protein] + NADP+ <=> 3-Oxodecanoyl-[acp] + NADPH (R04534, EC 1.1.1.100). Catalysed by 3-oxoacyl-[acyl-carrier protein] reductase: Emin_0659.
  (3R)-3-Hydroxydecanoyl-[acyl-carrier protein] <=> trans-Dec-2-enoyl-[acp]. (3R)-3-Hydroxydecanoyl-[acyl-carrier protein] <=> trans-Dec-2-enoyl-[acp] + H2O (R04535, EC 4.2.1.59). Catalysed by 3-hydroxyacyl-[acyl-carrier-protein] dehydratase: Emin_0077.
  3-Oxododecanoyl-[acp] <=> (3R)-3-Hydroxydodecanoyl-[acyl-carrier protein]. (3R)-3-Hydroxydodecanoyl-[acyl-carrier protein] + NADP+ <=> 3-Oxododecanoyl-[acp] + NADPH + H+ (R04964, EC 1.1.1.100). Catalysed by 3-oxoacyl-[acyl-carrier protein] reductase: Emin_0659.
  (3R)-3-Hydroxydodecanoyl-[acyl-carrier protein] <=> trans-Dodec-2-enoyl-[acp]. (3R)-3-Hydroxydodecanoyl-[acyl-carrier protein] <=> trans-Dodec-2-enoyl-[acp] + H2O (R04965, EC 4.2.1.59). Catalysed by 3-hydroxyacyl-[acyl-carrier-protein] dehydratase: Emin_0077.
  3-Oxotetradecanoyl-[acp] <=> (3R)-3-Hydroxytetradecanoyl-[acyl-carrier protein]. (3R)-3-Hydroxytetradecanoyl-[acyl-carrier protein] + NADP+ <=> 3-Oxotetradecanoyl-[acp] + NADPH + H+ (R04566, EC 1.1.1.100). Catalysed by 3-oxoacyl-[acyl-carrier protein] reductase: Emin_0659.
  (3R)-3-Hydroxytetradecanoyl-[acyl-carrier protein] <=> trans-Tetradec-2-enoyl-[acp]. (3R)-3-Hydroxytetradecanoyl-[acyl-carrier protein] <=> trans-Tetradec-2-enoyl-[acp] + H2O (R04568, EC 4.2.1.59). Catalysed by 3-hydroxyacyl-[acyl-carrier-protein] dehydratase: Emin_0077.
  3-Oxohexadecanoyl-[acp] <=> (3R)-3-Hydroxypalmitoyl-[acyl-carrier protein]. (3R)-3-Hydroxypalmitoyl-[acyl-carrier protein] + NADP+ <=> 3-Oxohexadecanoyl-[acp] + NADPH + H+ (R04543, EC 1.1.1.100). Catalysed by 3-oxoacyl-[acyl-carrier protein] reductase: Emin_0659.
  (3R)-3-Hydroxypalmitoyl-[acyl-carrier protein] <=> trans-Hexadec-2-enoyl-[acp]. (3R)-3-Hydroxypalmitoyl-[acyl-carrier protein] <=> trans-Hexadec-2-enoyl-[acp] + H2O (R04544, EC 4.2.1.59). Catalysed by 3-hydroxyacyl-[acyl-carrier-protein] dehydratase: Emin_0077.
  Acetyl-CoA <=> Malonyl-CoA. ATP + Acetyl-CoA + HCO3- <=> ADP + Orthophosphate + Malonyl-CoA (R00742, EC 6.4.1.2). Catalysed by acetyl-CoA carboxylase, biotin carboxylase subunit: Emin_1183; acetyl-CoA carboxylase biotin carboxyl carrier protein: Emin_0415, Emin_1182.
  Fumarate <=> (S)-Malate. (S)-Malate <=> Fumarate + H2O (R01082, EC 4.2.1.2). Catalysed by fumarate hydratase subunit alpha: Emin_0297; fumarate hydratase subunit beta: Emin_0298.
  trans,trans-Farnesyl diphosphate <=> Presqualene diphosphate. 2 trans,trans-Farnesyl diphosphate <=> Diphosphate + Presqualene diphosphate (R00702, EC 2.5.1.21). Catalysed by farnesyl-diphosphate farnesyltransferase: Emin_0169.
  Presqualene diphosphate <=> Squalene. Presqualene diphosphate + NADPH + H+ <=> Diphosphate + Squalene + NADP+ (R02872, EC 2.5.1.21). Catalysed by farnesyl-diphosphate farnesyltransferase: Emin_0169.
  Acetaldehyde <=> Acetyl-CoA. Acetaldehyde + CoA + NAD+ <=> Acetyl-CoA + NADH + H+ (R00228, EC 1.2.1.10). Catalysed by acetaldehyde dehydrogenase / alcohol dehydrogenase: Emin_0755, Emin_0772.
  Pyruvate <=> Phosphoenolpyruvate. ATP + Pyruvate + Orthophosphate <=> AMP + Phosphoenolpyruvate + Diphosphate (R00206, EC 2.7.9.1). Catalysed by pyruvate, orthophosphate dikinase: Emin_0344.
  Succinyl-CoA <=> 2-Oxoglutarate. 2 Reduced ferredoxin + Succinyl-CoA + CO2 + 2 H+ <=> 2 Oxidized ferredoxin + 2-Oxoglutarate + CoA (R01197, EC 1.2.7.11, 1.2.7.3). Catalysed by 2-oxoglutarate/2-oxoacid ferredoxin oxidoreductase subunit alpha: Emin_1476; 2-oxoglutarate/2-oxoacid ferredoxin oxidoreductase subunit beta: Emin_1477; 2-oxoglutarate ferredoxin oxidoreductase subunit delta: Emin_1475; 2-oxoglutarate ferredoxin oxidoreductase subunit gamma: Emin_1478.
  2-Oxoglutarate <=> L-Glutamate. L-Glutamate + NADP+ + H2O <=> 2-Oxoglutarate + Ammonia + NADPH + H+ (R00248, EC 1.4.1.13, 1.4.1.4). Catalysed by glutamate dehydrogenase (NADP+): Emin_0527; glutamate synthase (NADPH) small chain: Emin_0167.
  L-Methionine <=> S-Adenosyl-L-methionine. Orthophosphate + Diphosphate + S-Adenosyl-L-methionine <=> ATP + L-Methionine + H2O (R00177, EC 2.5.1.6). Catalysed by S-adenosylmethionine synthetase: Emin_1246.
  5'-Methylthioadenosine <=> S-Methyl-5-thio-D-ribose 1-phosphate. 5'-Methylthioadenosine + Orthophosphate <=> Adenine + S-Methyl-5-thio-D-ribose 1-phosphate (R01402, EC 2.4.2.28). Catalysed by purine-nucleoside/S-methyl-5'-thioadenosine phosphorylase / adenosine deaminase: Emin_0279.
  2-Hydroxy-3-keto-5-methylthiopentenyl-1-phosphate <=> 1,2-Dihydroxy-5-(methylthio)pent-1-en-3-one. 2-Hydroxy-3-keto-5-methylthiopentenyl-1-phosphate + H2O <=> 1,2-Dihydroxy-5-(methylthio)pent-1-en-3-one + Orthophosphate (R07394, EC 3.1.3.87). Catalysed by 2-hydroxy-3-keto-5-methylthiopentenyl-1-phosphate phosphatase: Emin_0373.
  Geranylgeranyl diphosphate <=> Prephytoene diphosphate. 2 Geranylgeranyl diphosphate <=> Diphosphate + Prephytoene diphosphate (R02065, EC 2.5.1.32). Catalysed by 15-cis-phytoene synthase: Emin_0026.
  Prephytoene diphosphate <=> 15-cis-Phytoene. Prephytoene diphosphate <=> Diphosphate + 15-cis-Phytoene (R04218, EC 2.5.1.32). Catalysed by 15-cis-phytoene synthase: Emin_0026.
  L-2-Aminoadipate <=> 2-Oxoadipate. L-2-Aminoadipate + 2-Oxoglutarate <=> 2-Oxoadipate + L-Glutamate (R01939, EC 2.6.1.39). Catalysed by 2-aminoadipate transaminase: Emin_0421.
  D-Glycerate <=> 2-Phospho-D-glycerate. D-Glycerate + ATP <=> 2-Phospho-D-glycerate + ADP (R08572, EC 2.7.1.165). Catalysed by glycerate 2-kinase: Emin_0423.
  alpha-D-Glucose 6-phosphate <=> beta-D-Glucose 6-phosphate (R02739, EC 5.3.1.9). Catalysed by glucose-6-phosphate isomerase: Emin_1116.
  L-Glutamate <=> L-Glutamyl-tRNA(Glu). tRNA(Glu) + L-Glutamate + ATP <=> L-Glutamyl-tRNA(Glu) + Diphosphate + AMP (R05578, EC 6.1.1.24). Catalysed by nondiscriminating glutamyl-tRNA synthetase: Emin_0083.
  Glycolate + Oxygen <=> Glyoxylate + Hydrogen peroxide (R00475, EC 1.1.3.15). Catalysed by glycolate dehydrogenase FAD-linked subunit: Emin_0049.
  Glyoxylate + L-Glutamate <=> 2-Oxoglutarate + Glycine. Glycine + 2-Oxoglutarate <=> Glyoxylate + L-Glutamate (R00372, EC 2.6.1.-). Catalysed by 2-aminoadipate transaminase: Emin_0421.
  Glyoxylate <=> Glycine. L-Alanine + Glyoxylate <=> Pyruvate + Glycine (R00369, EC 2.6.1.-). Catalysed by 2-aminoadipate transaminase: Emin_0421.
  3-Ketoglutaryl-[acp] methyl ester <=> 3-Hydroxyglutaryl-[acp] methyl ester. 3-Ketoglutaryl-[acp] methyl ester + NADPH + H+ <=> 3-Hydroxyglutaryl-[acp] methyl ester + NADP+ (R10116, EC 1.1.1.100). Catalysed by 3-oxoacyl-[acyl-carrier protein] reductase: Emin_0659.
  3-Hydroxyglutaryl-[acp] methyl ester <=> Enoylglutaryl-[acp] methyl ester. 3-Hydroxyglutaryl-[acp] methyl ester <=> Enoylglutaryl-[acp] methyl ester + H2O (R10117, EC 4.2.1.59). Catalysed by 3-hydroxyacyl-[acyl-carrier-protein] dehydratase: Emin_0077.
  3-Ketopimeloyl-[acp] methyl ester <=> 3-Hydroxypimeloyl-[acp] methyl ester. 3-Ketopimeloyl-[acp] methyl ester + NADPH + H+ <=> 3-Hydroxypimeloyl-[acp] methyl ester + NADP+ (R10120, EC 1.1.1.100). Catalysed by 3-oxoacyl-[acyl-carrier protein] reductase: Emin_0659.
  3-Hydroxypimeloyl-[acp] methyl ester <=> Enoylpimeloyl-[acp] methyl ester. 3-Hydroxypimeloyl-[acp] methyl ester <=> Enoylpimeloyl-[acp] methyl ester + H2O (R10121, EC 4.2.1.59). Catalysed by 3-hydroxyacyl-[acyl-carrier-protein] dehydratase: Emin_0077.
  Riboflavin <=> FMN. ATP + Riboflavin <=> ADP + FMN (R00549, EC 2.7.1.26). Catalysed by riboflavin kinase / FMN adenylyltransferase: Emin_0677.
  FMN <=> FAD. ATP + FMN <=> Diphosphate + FAD (R00161, EC 2.7.7.2). Catalysed by riboflavin kinase / FMN adenylyltransferase: Emin_0677.
  L-Tyrosine <=> Iminoglycine. L-Tyrosine + S-Adenosyl-L-methionine + Reduced acceptor <=> Iminoglycine + 4-Cresol + 5'-Deoxyadenosine + L-Methionine + Acceptor (R10246, EC 4.1.99.19). Catalysed by 2-iminoacetate synthase: Emin_1333.
  N-Succinyl-LL-2,6-diaminoheptanedioate <=> LL-2,6-Diaminoheptanedioate. N-Succinyl-LL-2,6-diaminoheptanedioate + H2O <=> Succinate + LL-2,6-Diaminoheptanedioate (R02734, EC 3.5.1.18). Catalysed by succinyl-diaminopimelate desuccinylase: Emin_0234.
  Cob(II)yrinate a,c diamide <=> Adenosyl cobyrinate a,c diamide. 2 ATP + 2 Cob(II)yrinate a,c diamide + [Reduced NADPH---hemoprotein reductase] <=> 2 Triphosphate + 2 Adenosyl cobyrinate a,c diamide + [Oxidized NADPH---hemoprotein reductase] (R12184, EC 2.5.1.17). Catalysed by cob(I)alamin adenosyltransferase: Emin_0259.
  Oxaloacetate <=> Phosphoenolpyruvate. ATP + Oxaloacetate <=> ADP + Phosphoenolpyruvate + CO2 (R00341, EC 4.1.1.49). Catalysed by phosphoenolpyruvate carboxykinase (ATP): Emin_0748.
  Oxaloacetate <=> L-Aspartate. L-Aspartate + 2-Oxoglutarate <=> Oxaloacetate + L-Glutamate (R00355, EC 2.6.1.1). Catalysed by aspartate aminotransferase: Emin_0749.
  Anthraniloyl-CoA <=> 2-Methylquinolin-4-ol. Anthraniloyl-CoA + 2 Malonyl-CoA <=> 2-Methylquinolin-4-ol + 3 CO2 + 3 CoA (R12049, EC 2.3.1.-). Catalysed by acyl carrier protein: Emin_0660.
  Indoleglycerol phosphate <=> Indole. Indoleglycerol phosphate <=> Indole + D-Glyceraldehyde 3-phosphate (R02340, EC 4.2.1.20). Catalysed by tryptophan synthase beta chain: Emin_0551.
  L-2-Amino-6-oxoheptanedioate <=> meso-2,6-Diaminoheptanedioate. meso-2,6-Diaminoheptanedioate + NADP+ + H2O <=> L-2-Amino-6-oxoheptanedioate + Ammonia + NADPH + H+ (R02755, EC 1.4.1.16). Catalysed by diaminopimelate dehydrogenase: Emin_1048.
  Acetate <=> Acetyl phosphate. ATP + Acetate <=> ADP + Acetyl phosphate (R00315, EC 2.7.2.1). Catalysed by acetate kinase: Emin_0720.
  Adenosine <=> Inosine. Adenosine + H2O <=> Inosine + Ammonia (R01560, EC 3.5.4.4). Catalysed by adenosine deaminase: Emin_1162; purine-nucleoside/S-methyl-5'-thioadenosine phosphorylase / adenosine deaminase: Emin_0279.
  Inosine <=> Hypoxanthine. Inosine + Orthophosphate <=> Hypoxanthine + alpha-D-Ribose 1-phosphate (R01863, EC 2.4.2.1). Catalysed by purine-nucleoside phosphorylase: Emin_0630; purine-nucleoside/S-methyl-5'-thioadenosine phosphorylase / adenosine deaminase: Emin_0279.
  Thiamin monophosphate <=> Thiamine. Thiamin monophosphate + H2O <=> Thiamine + Orthophosphate (R02135, EC 3.1.3.1). Catalysed by alkaline phosphatase: Emin_1220.
  Thiamine <=> Thiamin diphosphate. ATP + Thiamine <=> AMP + Thiamin diphosphate (R00619, EC 2.7.6.2). Catalysed by thiamine pyrophosphokinase: Emin_1147.
  Dethiobiotin <=> Biotin. Dethiobiotin + Sulfur donor + 2 S-Adenosyl-L-methionine + 2 e- + 2 H+ <=> Biotin + 2 L-Methionine + 2 5'-Deoxyadenosine (R01078, EC 2.8.1.6). Catalysed by biotin synthase: Emin_1329.
  7,8-Dihydroneopterin 3'-triphosphate <=> 6-Pyruvoyltetrahydropterin. 7,8-Dihydroneopterin 3'-triphosphate <=> 6-Pyruvoyltetrahydropterin + Triphosphate (R04286, EC 4.2.3.12). Catalysed by 6-pyruvoyltetrahydropterin/6-carboxytetrahydropterin synthase: Emin_0636, Emin_0761.
  Ammonia <=> L-Glutamine. ATP + L-Glutamate + Ammonia <=> ADP + Orthophosphate + L-Glutamine (R00253, EC 6.3.1.2). Catalysed by glutamine synthetase: Emin_0770.
  Indoleglycerol phosphate <=> L-Tryptophan. L-Serine + Indoleglycerol phosphate <=> L-Tryptophan + D-Glyceraldehyde 3-phosphate + H2O (R02722, EC 4.2.1.20). Catalysed by tryptophan synthase beta chain: Emin_0551.
  L-Tyrosine <=> 3-(4-Hydroxyphenyl)pyruvate. L-Tyrosine + 2-Oxoglutarate <=> 3-(4-Hydroxyphenyl)pyruvate + L-Glutamate (R00734, EC 2.6.1.1, 2.6.1.9). Catalysed by aspartate aminotransferase: Emin_0749; histidinol-phosphate aminotransferase: Emin_0712.
  Palmitoyl-CoA <=> 3-Dehydrosphinganine. Palmitoyl-CoA + L-Serine <=> 3-Dehydrosphinganine + CoA + CO2 (R01281, EC 2.3.1.50). Catalysed by serine palmitoyltransferase: Emin_1185.
  L-Serine <=> Pyruvate. L-Serine <=> Pyruvate + Ammonia (R00220, EC 4.3.1.17). Catalysed by L-serine dehydratase: Emin_1327.
  (R)-2-Methylmalate <=> 2-Methylmaleate. (R)-2-Methylmalate <=> 2-Methylmaleate + H2O (R03896, EC 4.2.1.35). Catalysed by 3-isopropylmalate/(R)-2-methylmalate dehydratase large subunit: Emin_0402; 3-isopropylmalate/(R)-2-methylmalate dehydratase small subunit: Emin_0403.
  2-Methylmaleate <=> D-erythro-3-Methylmalate. 2-Methylmaleate + H2O <=> D-erythro-3-Methylmalate (R03898, EC 4.2.1.35). Catalysed by 3-isopropylmalate/(R)-2-methylmalate dehydratase large subunit: Emin_0402; 3-isopropylmalate/(R)-2-methylmalate dehydratase small subunit: Emin_0403.
  UDP-alpha-D-galactose <=> UDP-glucose. UDP-glucose <=> UDP-alpha-D-galactose (R00291, EC 5.1.3.2). Catalysed by UDP-glucose 4-epimerase: Emin_0608, Emin_1040.
  1-Acyl-sn-glycerol 3-phosphate <=> Phosphatidate. Phosphatidate + CoA <=> 1-Acyl-sn-glycerol 3-phosphate + Acyl-CoA (R02241, EC 2.3.1.51). Catalysed by 1-acyl-sn-glycerol-3-phosphate acyltransferase: Emin_0545.
  (S)-1-Pyrroline-5-carboxylate <=> L-Proline. L-Proline + NAD+ <=> (S)-1-Pyrroline-5-carboxylate + NADH + H+ (R01248, EC 1.5.1.2). Catalysed by pyrroline-5-carboxylate reductase: Emin_1383.
  1,6-Anhydro-N-acetyl-beta-muramate <=> N-Acetylmuramic acid 6-phosphate. ATP + 1,6-Anhydro-N-acetyl-beta-muramate + H2O <=> ADP + N-Acetylmuramic acid 6-phosphate (R12755, EC 2.7.1.170). Catalysed by anhydro-N-acetylmuramic acid kinase: Emin_1530.
  3-Phosphonooxypyruvate <=> O-Phospho-L-serine. O-Phospho-L-serine + 2-Oxoglutarate <=> 3-Phosphonooxypyruvate + L-Glutamate (R04173, EC 2.6.1.52). Catalysed by phosphoserine aminotransferase: Emin_0711.
  Phenylpyruvate <=> L-Phenylalanine. L-Phenylalanine + 2-Oxoglutarate <=> Phenylpyruvate + L-Glutamate (R00694, EC 2.6.1.1, 2.6.1.9). Catalysed by aspartate aminotransferase: Emin_0749; histidinol-phosphate aminotransferase: Emin_0712.
  alpha-D-Glucose 6-phosphate <=> D-Glucose 1-phosphate. D-Glucose 1-phosphate <=> alpha-D-Glucose 6-phosphate (R00959, EC 5.4.2.2). Catalysed by phosphoglucomutase: Emin_1269.
  alpha-Isopropylmalate <=> 2-Isopropylmaleate + H2O (R03968, EC 4.2.1.33). Catalysed by 3-isopropylmalate/(R)-2-methylmalate dehydratase large subunit: Emin_0402; 3-isopropylmalate/(R)-2-methylmalate dehydratase small subunit: Emin_0403.
  (2R,3S)-3-Isopropylmalate <=> 2-Isopropylmaleate + H2O (R04001, EC 4.2.1.33). Catalysed by 3-isopropylmalate/(R)-2-methylmalate dehydratase large subunit: Emin_0402; 3-isopropylmalate/(R)-2-methylmalate dehydratase small subunit: Emin_0403.
  Hexadecanoic acid <=> Palmitoyl-CoA. ATP + Hexadecanoic acid + CoA <=> AMP + Palmitoyl-CoA + Diphosphate (R01280, EC 6.2.1.3). Catalysed by long-chain-fatty-acid---CoA ligase: Emin_1237.
  Ubiquinone + NADH + H+ => Ubiquinol + NAD+. Ubiquinone + NADH + H+ + 4 H+ <=> Ubiquinol + NAD+ + 4 H+ (R11945, EC 7.1.1.2). Catalysed by NADH-quinone oxidoreductase subunit A: Emin_1133; NADH-quinone oxidoreductase subunit E: Emin_0531; NADH-quinone oxidoreductase subunit H: Emin_1129; NADH-quinone oxidoreductase subunit J: Emin_1135; NADH-quinone oxidoreductase subunit K: Emin_1134; NADH-quinone oxidoreductase subunit L: Emin_1137; NAD(P)H-quinone oxidoreductase subunit I: Emin_1128.
  D-Ribose 5-phosphate <=> 5-Phospho-alpha-D-ribose 1-diphosphate. ATP + D-Ribose 5-phosphate <=> AMP + 5-Phospho-alpha-D-ribose 1-diphosphate (R01049, EC 2.7.6.1). Catalysed by ribose-phosphate pyrophosphokinase: Emin_1292.
  2-Oxoadipate <=> Glutaryl-CoA. 2-Oxoadipate + CoA + NAD+ <=> Glutaryl-CoA + CO2 + NADH + H+ (R01933, EC 1.2.1.-). Catalysed by dihydrolipoyl dehydrogenase: Emin_1363.
  3-Oxostearoyl-[acp] <=> (3R)-3-Hydroxyoctadecanoyl-[acyl-carrier protein]. 3-Oxostearoyl-[acp] + NADPH + H+ <=> (3R)-3-Hydroxyoctadecanoyl-[acyl-carrier protein] + NADP+ (R07763, EC 1.1.1.100). Catalysed by 3-oxoacyl-[acyl-carrier protein] reductase: Emin_0659.
  (3R)-3-Hydroxyoctadecanoyl-[acyl-carrier protein] <=> (2E)-Octadecenoyl-[acp]. (3R)-3-Hydroxyoctadecanoyl-[acyl-carrier protein] <=> (2E)-Octadecenoyl-[acp] + H2O (R07764, EC 2.3.1.-, 4.2.1.-). Catalysed by 3-hydroxyacyl-[acyl-carrier-protein] dehydratase: Emin_0077.
  Octanoic acid <=> [Lipoyl-carrier protein E2]-N6-octanoyl-L-lysine. ATP + Octanoic acid + Lipoyl-carrier protein E2 <=> [Lipoyl-carrier protein E2]-N6-octanoyl-L-lysine + AMP + Diphosphate (R12429, EC 6.3.1.20). Catalysed by lipoate---protein ligase: Emin_1346.
  CoA <=> Acyl-carrier protein. CoA + Apo-[acyl-carrier protein] <=> Adenosine 3',5'-bisphosphate + Acyl-carrier protein (R01625, EC 2.7.8.7, 2.7.8.-). Catalysed by holo-[acyl-carrier protein] synthase: Emin_1318; 4'-phosphopantetheinyl transferase: Emin_1100.
  L-Glutamate <=> L-Glutamine. L-Glutamine + H2O <=> L-Glutamate + Ammonia (R00256, EC 3.5.1.2, 6.3.5.5). Catalysed by carbamoyl-phosphate synthase large subunit: Emin_1033; carbamoyl-phosphate synthase small subunit: Emin_1032; phosphoribosylformylglycinamidine synthase subunit PurQ / glutaminase: Emin_0517.
  L-Glutamate <=> D-Glutamate (R00260, EC 5.1.1.3). Catalysed by glutamate racemase: Emin_0278.
  2-Oxoglutarate <=> L-Glutamate. 2 L-Glutamate + NADP+ <=> L-Glutamine + 2-Oxoglutarate + NADPH + H+ (R00114, EC 1.4.1.13). Catalysed by glutamate synthase (NADPH) small chain: Emin_0167.
  (4R)-4-Hydroxy-2-oxoglutarate <=> L-erythro-4-Hydroxyglutamate. L-erythro-4-Hydroxyglutamate + 2-Oxoglutarate <=> (4R)-4-Hydroxy-2-oxoglutarate + L-Glutamate (R05052, EC 2.6.1.1). Catalysed by aspartate aminotransferase: Emin_0749.
  Glyoxylate <=> Glycolate. Glycolate + Acceptor <=> Glyoxylate + Reduced acceptor (R00476, EC 1.1.99.14). Catalysed by glycolate dehydrogenase FAD-linked subunit: Emin_0049.
  Glycine <=> L-2-Amino-3-oxobutanoic acid. Acetyl-CoA + Glycine <=> CoA + L-2-Amino-3-oxobutanoic acid (R00371, EC 2.3.1.29). Catalysed by glycine C-acetyltransferase: Emin_0147.
  L-Threonine <=> L-2-Amino-3-oxobutanoic acid. L-Threonine + NAD+ <=> L-2-Amino-3-oxobutanoic acid + NADH + H+ (R01465, EC 1.1.1.103). Catalysed by threonine 3-dehydrogenase: Emin_0146.
  Pyruvate <=> L-Cysteine. L-Cysteine + H2O <=> Hydrogen sulfide + Pyruvate + Ammonia (R00782, EC 4.4.1.13). Catalysed by cysteine-S-conjugate beta-lyase: Emin_0917.
  L-Cystine <=> Thiocysteine. L-Cystine + H2O <=> Pyruvate + Ammonia + Thiocysteine (R02408, EC 4.4.1.13). Catalysed by cysteine-S-conjugate beta-lyase: Emin_0917.
  L-Cysteate <=> 3-Sulfopyruvate. L-Cysteate + 2-Oxoglutarate <=> 3-Sulfopyruvate + L-Glutamate (R02433, EC 2.6.1.1). Catalysed by aspartate aminotransferase: Emin_0749.
  D-Alanine <=> D-Alanyl-D-alanine. ATP + 2 D-Alanine <=> ADP + Orthophosphate + D-Alanyl-D-alanine (R01150, EC 6.3.2.4). Catalysed by D-alanine-D-alanine ligase: Emin_1090.
  3-Sulfinylpyruvate <=> 3-Sulfino-L-alanine. 3-Sulfino-L-alanine + 2-Oxoglutarate <=> 3-Sulfinylpyruvate + L-Glutamate (R02619, EC 2.6.1.1). Catalysed by aspartate aminotransferase: Emin_0749.
  L-Cysteine + [Enzyme]-cysteine <=> [Enzyme]-S-sulfanylcysteine. [Enzyme]-cysteine + L-Cysteine <=> [Enzyme]-S-sulfanylcysteine + L-Alanine (R07460, EC 2.8.1.7). Catalysed by cysteine desulfurase: Emin_0437.
  Mercaptopyruvate <=> L-Cysteine. L-Cysteine + 2-Oxoglutarate <=> Mercaptopyruvate + Glutamate (R00896, EC 2.6.1.1). Catalysed by aspartate aminotransferase: Emin_0749.
  Phosphoenolpyruvate <=> Pyruvate. Nucleoside triphosphate + Pyruvate <=> NDP + Phosphoenolpyruvate (R02320, EC 2.7.1.40). Catalysed by pyruvate kinase: Emin_0558.
  Oxaloacetate <=> L-Aspartate. L-Aspartate + H2O + Oxygen <=> Oxaloacetate + Ammonia + Hydrogen peroxide (R00357, EC 1.4.3.16). Catalysed by L-aspartate oxidase: Emin_0330.
  2-Oxoglutarate <=> Succinyl-CoA. 2-Oxoglutarate + CoA + NAD+ <=> Succinyl-CoA + CO2 + NADH + H+ (R08549, EC 1.2.1.105). Catalysed by dihydrolipoyl dehydrogenase: Emin_1363.
  D-Glutamate <=> D-Glutamine. D-Glutamine + H2O <=> D-Glutamate + Ammonia (R01579, EC 3.5.1.2). Catalysed by phosphoribosylformylglycinamidine synthase subunit PurQ / glutaminase: Emin_0517.
  trans,trans-Farnesyl diphosphate <=> Squalene. 2 trans,trans-Farnesyl diphosphate + NADPH + H+ <=> Squalene + 2 Diphosphate + NADP+ (R06223, EC 2.5.1.21). Catalysed by farnesyl-diphosphate farnesyltransferase: Emin_0169.
  Mandelonitrile <=> Prunasin. Prunasin + H2O <=> Mandelonitrile + D-Glucose (R02558, EC 3.2.1.21). Catalysed by beta-glucosidase: Emin_1531.
  Prunasin <=> Amygdalin. Prunasin + D-Glucose <=> Amygdalin + H2O (R02985, EC 3.2.1.21). Catalysed by beta-glucosidase: Emin_1531.
  Quercetin <=> Isoquercitrin. Isoquercitrin + H2O <=> Quercetin + beta-D-Glucose (R13065, EC 3.2.1.21). Catalysed by beta-glucosidase: Emin_1531.
  Glycerone phosphate <=> Methylglyoxal. Glycerone phosphate <=> Methylglyoxal + Orthophosphate (R01016, EC 4.2.3.3). Catalysed by methylglyoxal synthase: Emin_0703.
  D-Fructose 6-phosphate <=> D-Fructose 1,6-bisphosphate. Diphosphate + D-Fructose 6-phosphate <=> Orthophosphate + D-Fructose 1,6-bisphosphate (R00764, EC 2.7.1.90). Catalysed by diphosphate-dependent phosphofructokinase: Emin_1007; ATP-dependent phosphofructokinase / diphosphate-dependent phosphofructokinase: Emin_0410.
  GTP <=> Guanosine 3'-diphosphate 5'-triphosphate. ATP + GTP <=> AMP + Guanosine 3'-diphosphate 5'-triphosphate (R00429, EC 2.7.6.5). Catalysed by GTP diphosphokinase / guanosine-3',5'-bis(diphosphate) 3'-diphosphatase: Emin_1507.
  Guanosine 3',5'-bis(diphosphate) <=> GDP. Guanosine 3',5'-bis(diphosphate) + H2O <=> GDP + Diphosphate (R00336, EC 3.1.7.2). Catalysed by GTP diphosphokinase / guanosine-3',5'-bis(diphosphate) 3'-diphosphatase: Emin_1507.
  GDP <=> GTP. GTP + Pyruvate <=> GDP + Phosphoenolpyruvate (R00430, EC 2.7.1.40). Catalysed by pyruvate kinase: Emin_0558.
  Guanine <=> GMP. GMP + Diphosphate <=> Guanine + 5-Phospho-alpha-D-ribose 1-diphosphate (R01229, EC 2.4.2.8). Catalysed by hypoxanthine phosphoribosyltransferase: Emin_1323.
  Xanthine <=> Xanthosine 5'-phosphate. Xanthosine 5'-phosphate + Diphosphate <=> Xanthine + 5-Phospho-alpha-D-ribose 1-diphosphate (R02142, EC 2.4.2.8). Catalysed by hypoxanthine phosphoribosyltransferase: Emin_1323.
  Xanthosine <=> Xanthine. Xanthosine + Orthophosphate <=> Xanthine + alpha-D-Ribose 1-phosphate (R02297, EC 2.4.2.1). Catalysed by purine-nucleoside phosphorylase: Emin_0630.
  dGTP <=> dGMP. dGTP + H2O <=> dGMP + Diphosphate (R01855, EC 3.6.1.-). Catalysed by XTP/dITP diphosphohydrolase: Emin_1305.
  dGTP <=> Deoxyguanosine. dGTP + H2O <=> Deoxyguanosine + Triphosphate (R01856, EC 3.1.5.1). Catalysed by dGTPase: Emin_0105.
  Deoxyguanosine <=> Guanine. Deoxyguanosine + Orthophosphate <=> Guanine + 2-Deoxy-D-ribose 1-phosphate (R01969, EC 2.4.2.1). Catalysed by purine-nucleoside phosphorylase: Emin_0630.
  GTP <=> dGTP. GTP + Formate <=> dGTP + CO2 + H2O (R11633, EC 1.1.98.6). Catalysed by ribonucleoside-triphosphate reductase (formate): Emin_1054, Emin_1190.
  Tetrahydrofolate <=> 10-Formyltetrahydrofolate. L-Methionyl-tRNA + 10-Formyltetrahydrofolate <=> Tetrahydrofolate + N-Formylmethionyl-tRNA (R03940, EC 2.1.2.9). Catalysed by methionyl-tRNA formyltransferase: Emin_0745.
  Tetrahydrofolate <=> 5,10-Methenyltetrahydrofolate. 5'-Phosphoribosylglycinamide + 5,10-Methenyltetrahydrofolate + H2O <=> 5'-Phosphoribosyl-N-formylglycinamide + Tetrahydrofolate (R04326, EC 2.1.2.2). Catalysed by phosphoribosylglycinamide formyltransferase 1: Emin_0522.
  L-Methionine <=> Methanethiol. O-Acetyl-L-homoserine + Methanethiol <=> L-Methionine + Acetate (R00651, EC 2.5.1.49). Catalysed by O-acetylhomoserine (thiol)-lyase: Emin_0286.
  Adenosine <=> Adenine. Adenosine + Orthophosphate <=> Adenine + alpha-D-Ribose 1-phosphate (R01561, EC 2.4.2.1). Catalysed by purine-nucleoside phosphorylase: Emin_0630; purine-nucleoside/S-methyl-5'-thioadenosine phosphorylase / adenosine deaminase: Emin_0279.
  AMP <=> Adenine. AMP + Diphosphate <=> Adenine + 5-Phospho-alpha-D-ribose 1-diphosphate (R00190, EC 2.4.2.7). Catalysed by adenine phosphoribosyltransferase: Emin_0781.
  dATP <=> dADP. dATP + Pyruvate <=> dADP + Phosphoenolpyruvate (R01138, EC 2.7.1.40). Catalysed by pyruvate kinase: Emin_0558.
  dADP <=> dAMP. ATP + dAMP <=> ADP + dADP (R01547, EC 2.7.4.3). Catalysed by adenylate kinase: Emin_1398.
  Deoxyadenosine <=> Deoxyinosine. Deoxyadenosine + H2O <=> Deoxyinosine + Ammonia (R02556, EC 3.5.4.4). Catalysed by adenosine deaminase: Emin_1162.
  Deoxyadenosine <=> Adenine. Deoxyadenosine + Orthophosphate <=> Adenine + 2-Deoxy-D-ribose 1-phosphate (R02557, EC 2.4.2.1). Catalysed by purine-nucleoside phosphorylase: Emin_0630.
  ATP <=> dATP. ATP + Formate <=> dATP + CO2 + H2O (R11634, EC 1.1.98.6). Catalysed by ribonucleoside-triphosphate reductase (formate): Emin_1054, Emin_1190.
  L-Methionine <=> L-Methionine S-oxide. L-Methionine + Thioredoxin disulfide + H2O <=> L-Methionine S-oxide + Thioredoxin (R02025, EC 1.8.4.14). Catalysed by L-methionine (R)-S-oxide reductase: Emin_0097.
  Cob(I)yrinate a,c diamide <=> Adenosyl cobyrinate a,c diamide. Cob(I)yrinate a,c diamide + ATP <=> Adenosyl cobyrinate a,c diamide + Triphosphate (R05220, EC 2.5.1.17). Catalysed by cob(I)alamin adenosyltransferase: Emin_0259.
  1-(5'-Phosphoribosyl)-5-amino-4-imidazolecarboxamide <=> 5-Amino-4-imidazolecarboxyamide. 1-(5'-Phosphoribosyl)-5-amino-4-imidazolecarboxamide + Diphosphate <=> 5-Amino-4-imidazolecarboxyamide + 5-Phospho-alpha-D-ribose 1-diphosphate (R04378, EC 2.4.2.7). Catalysed by adenine phosphoribosyltransferase: Emin_0781.
